Cardiolipin Biosynthesis CL(22:5(4Z,7Z,10Z,13Z,16Z)/18:0/22:5(4Z,7Z,10Z,13Z,16Z)/22:5(4Z,7Z,10Z,13Z,16Z)) (SMP0095344, PW096365)

Organism: Rattus norvegicus
Category: Metabolite Pathway / Metabolic

Description:
Cardiolipin (CL) is an important component of the inner mitochondrial membrane where it constitutes about 20% of the total lipid composition. It is essential for the optimal function of numerous enzymes that are involved in mitochondrial energy metabolism (Wikipedia). Cardiolipin biosynthesis occurs mainly in the mitochondria, but there also exists an alternative synthesis route for CDP-diacylglycerol that takes place in the endoplasmic reticulum. This second route may supplement this pathway. All membrane-localized enzymes are coloured dark green in the image. First, dihydroxyacetone phosphate (or glycerone phosphate) from glycolysis is used by the cytosolic enzyme glycerol-3-phosphate dehydrogenase [NAD(+)] to synthesize sn-glycerol 3-phosphate. Second, the mitochondrial outer membrane enzyme glycerol-3-phosphate acyltransferase esterifies an acyl-group to the sn-1 position of sn-glycerol 3-phosphate to form 1-acyl-sn-glycerol 3-phosphate (lysophosphatidic acid or LPA). Third, the enzyme 1-acyl-sn-glycerol-3-phosphate acyltransferase converts LPA into phosphatidic acid (PA or 1,2-diacyl-sn-glycerol 3-phosphate) by esterifying an acyl-group to the sn-2 position of the glycerol backbone. PA is then transferred to the inner mitochondrial membrane to continue cardiolipin synthesis. Fourth, magnesium-dependent phosphatidate cytidylyltransferase catalyzes the conversion of PA into CDP-diacylglycerol. Fifth, CDP-diacylglycerol--glycerol-3-phosphate 3-phosphatidyltransferase synthesizes phosphatidylglycerophosphate (PGP). Sixth, phosphatidylglycerophosphatase and protein-tyrosine phosphatase dephosphorylates PGP to form phosphatidylglycerol (PG). Last, cardiolipin synthase catalyzes the synthesis of cardiolipin by transferring a phosphatidyl group from a second CDP-diacylglycerol to PG. It requires a divalent metal cation cofactor.

Steps:
1. NADH + Dihydroxyacetone phosphate + Hydrogen Ion => NAD + Glycerol 3-phosphate; enzyme: Glycerol-3-phosphate dehydrogenase [NAD(+)], cytoplasmic (Gpd1l)
2. Osbondoyl-CoA + Glycerol 3-phosphate => Coenzyme A + LPA(22:5(4Z,7Z,10Z,13Z,16Z)/0:0); enzyme: Glycerol-3-phosphate acyltransferase 2, mitochondrial (Gpat2)
3. Stearoyl-CoA + LPA(22:5(4Z,7Z,10Z,13Z,16Z)/0:0) => Coenzyme A + PA(22:5(4Z,7Z,10Z,13Z,16Z)/18:0); enzyme: 1-acylglycerol-3-phosphate O-acyltransferase 1
4. Transport: PA(22:5(4Z,7Z,10Z,13Z,16Z)/18:0) [Mitochondrial Outer Membrane] => PA(22:5(4Z,7Z,10Z,13Z,16Z)/18:0) [Mitochondrial Inner Membrane]
5. Cytidine triphosphate + PA(22:5(4Z,7Z,10Z,13Z,16Z)/18:0) => CDP-DG(22:5(4Z,7Z,10Z,13Z,16Z)/18:0) + Pyrophosphate; enzyme: Phosphatidate cytidylyltransferase (Cds2); EC 2.7.7.41
6. CDP-DG(22:5(4Z,7Z,10Z,13Z,16Z)/18:0) + Glycerol 3-phosphate => Cytidine monophosphate + PGP(22:5(4Z,7Z,10Z,13Z,16Z)/18:0); enzyme: CDP-diacylglycerol--glycerol-3-phosphate 3-phosphatidyltransferase (Pgs1); EC 2.7.8.5
7. PGP(22:5(4Z,7Z,10Z,13Z,16Z)/18:0) + Water => PG(22:5(4Z,7Z,10Z,13Z,16Z)/18:0) + Phosphate; enzyme: Phosphatidylglycerophosphatase and protein-tyrosine phosphatase 1 (Ptpmt1)
8. PG(22:5(4Z,7Z,10Z,13Z,16Z)/18:0) + CDP-DG(22:5(4Z,7Z,10Z,13Z,16Z)/22:5(4Z,7Z,10Z,13Z,16Z)) => Cytidine monophosphate + CL(22:5(4Z,7Z,10Z,13Z,16Z)/18:0/22:5(4Z,7Z,10Z,13Z,16Z)/22:5(4Z,7Z,10Z,13Z,16Z)); enzyme: Cardiolipin synthase (CMP-forming) (Crls1)

Linked pathways:
Glycolysis via Dihydroxyacetone phosphate

Proteins:
Phosphatidate cytidylyltransferase (Cds2, G3V8W2); Phosphatidylglycerophosphatase and protein-tyrosine phosphatase 1 (Ptpmt1, G3V7B6); CDP-diacylglycerol--glycerol-3-phosphate 3-phosphatidyltransferase (Pgs1, D4A5W8); Cardiolipin synthase (CMP-forming) (Crls1, Q5U2V5); Glycerol-3-phosphate dehydrogenase [NAD(+)] (Gpd1l, D3ZAP9); Glycerol-3-phosphate acyltransferase 2, mitochondrial (Gpat2, D3ZI76); 1-acylglycerol-3-phosphate O-acyltransferase 1

Metabolites:
CDP-DG(22:5(4Z,7Z,10Z,13Z,16Z)/18:0); CDP-DG(22:5(4Z,7Z,10Z,13Z,16Z)/22:5(4Z,7Z,10Z,13Z,16Z)); CL(22:5(4Z,7Z,10Z,13Z,16Z)/18:0/22:5(4Z,7Z,10Z,13Z,16Z)/22:5(4Z,7Z,10Z,13Z,16Z)); Coenzyme A; Cytidine monophosphate; Cytidine triphosphate; Dihydroxyacetone phosphate; Glycerol 3-phosphate; Hydrogen Ion; LPA(22:5(4Z,7Z,10Z,13Z,16Z)/0:0); NAD; NADH; Osbondoyl-CoA; PA(22:5(4Z,7Z,10Z,13Z,16Z)/18:0); PG(22:5(4Z,7Z,10Z,13Z,16Z)/18:0); PGP(22:5(4Z,7Z,10Z,13Z,16Z)/18:0); Phosphate; Pyrophosphate; Stearoyl-CoA; Water

References:
PMID 15057822, PMID 22673903, PMID 15489334, PMID 15632090